One subsystem of 1262805.0 (lanl/friendlyNets), a genome-scale metabolic model of Clostridium sp. CAG:43: 17 reactions and 10 genes.
The model file names no subsystems; reactions are grouped by the subsystem or pathway that their identifiers have in BiGG, VMH, KEGG or MetaCyc, so a group may be only a fragment of its pathway.

1. (3R)-3-Hydroxybutanoyl-[acyl-carrier-protein] hydro-lyase, EC 2.3.1.85, 2.3.1.86, 4.2.1.58
   (R)-3-Hydroxyoctanoyl-[acyl-carrier protein] ⇌ (2E)-Octenoyl-[acp] + H2O  (cytosol)
   Genes: CDD55116.1

2. (3R)-3-Hydroxybutanoyl-[acyl-carrier-protein] hydro-lyase, EC 4.2.1.58
   (R)-3-Hydroxybutanoyl-[acyl-carrier protein] ⇌ But-2-enoyl-[acyl-carrier protein] + H2O  (cytosol)
   Genes: CDD55116.1

3. (3R)-3-Hydroxypalmitoyl-[acyl-carrier-protein] hydro-lyase, EC 2.3.1.85, 2.3.1.86, 4.2.1.59
   HMA ⇌ (2E)-Tetradecenoyl-[acp] + H2O  (cytosol)
   Genes: CDD55116.1

4. (3R)-3-Hydroxybutanoyl-[acyl-carrier-protein] hydro-lyase, EC 2.3.1.85, 2.3.1.86, 4.2.1.58
   D-3-Hydroxyhexanoyl-[acp] ⇌ (2E)-Hexenoyl-[acp] + H2O  (cytosol)
   Genes: CDD55116.1

5. Palmitate:CoA ligase (AMP-forming), EC 6.2.1.3
   ATP + CoA + Palmitate → Palmitoyl-CoA + PPi + AMP + H+  (cytosol)
   Genes: CDD57659.1

6. (3R)-3-Hydroxybutanoyl-[acyl-carrier-protein] hydro-lyase, EC 2.3.1.85, 2.3.1.86, 4.2.1.58
   D-3-Hydroxydodecanoyl-[acp] ⇌ (2E)-Dodecenoyl-[acp] + H2O  (cytosol)
   Genes: CDD55116.1

7. Acetyl-CoA:carbon-dioxide ligase (ADP-forming), EC 6.4.1.2
   ATP + Acetyl-CoA + H2CO3 → ADP + Phosphate + H+ + Malonyl-CoA  (cytosol)
   Genes: CDD57726.1 or CDD55114.1 or CDD55115.1

8. Malonyl-CoA:[acyl-carrier-protein] S-malonyltransferase, EC 2.3.1.39, 2.3.1.85, 2.3.1.86
   H+ + Malonyl-CoA + ACP ⇌ CoA + Malonyl-acyl-carrierprotein-  (cytosol)
   Genes: CDD58998.1 or CDD58994.1 or CDD58690.1

9. butyryl-[acyl-carrier protein]:malonyl-[acyl-carrier-protein] C-acyltransferase (decarboxylating), EC 2.3.1.179, 2.3.1.180, 2.3.1.41
   Butyryl-ACP + Malonyl-acyl-carrierprotein- → 3-Oxohexanoyl-[acp] + CO2 + ACP  (cytosol)
   Genes: CDD55117.1

10. acetyl-CoA:[acyl-carrier-protein] S-acetyltransferase, EC 2.3.1.179, 2.3.1.180, 2.3.1.38
   Acetyl-CoA + ACP ⇌ CoA + Acetyl-ACP  (cytosol)
   Genes: CDD58994.1 or CDD58690.1

11. Acyl-[acyl-carrier-protein]:malonyl-[acyl-carrier-protein] C-acyltransferase (decarboxylating), EC 2.3.1.179, 2.3.1.180, 2.3.1.41
   Acetyl-ACP + Malonyl-acyl-carrierprotein- → CO2 + Acetoacetyl-ACP + ACP  (cytosol)
   Genes: CDD55117.1

12. hexanoyl-[acyl-carrier protein]:malonyl-[acyl-carrier-protein] C-acyltransferase (decarboxylating), EC 2.3.1.179, 2.3.1.180, 2.3.1.41
   Hexanoyl-ACP + H+ + Malonyl-acyl-carrierprotein- → 3-oxooctanoyl-acp + CO2 + ACP  (cytosol)
   Genes: CDD55117.1

13. FabH, EC 2.3.1.180
   Acetyl-CoA + Malonyl-acyl-carrierprotein- → Acetoacetyl-ACP + CoA + CO2  (cytosol)
   Genes: CDD58991.1

14. Decanoyl-[acyl-carrier protein]:malonyl-[acyl-carrier-protein] C-acyltransferase (decarboxylating), EC 2.3.1.179, 2.3.1.180, 2.3.1.41
   Decanoyl-ACP + Malonyl-acyl-carrierprotein- → 3-oxododecanoyl-acp + CO2 + ACP  (cytosol)
   Genes: CDD55117.1

15. dodecanoyl-[acyl-carrier-protein]:malonyl-[acyl-carrier-protein] C-acyltransferase (decarboxylating), EC 2.3.1.179, 2.3.1.180, 2.3.1.41
   Dodecanoyl-ACP + Malonyl-acyl-carrierprotein- → 3-oxotetradecanoyl-acp + CO2 + ACP  (cytosol)
   Genes: CDD55117.1

16. Tetradecanoyl-[acyl-carrier protein]:malonyl-[acyl-carrier-protein] C-acyltransferase (decarboxylating), EC 2.3.1.179, 2.3.1.180, 2.3.1.41
   Myristoyl-ACP + Malonyl-acyl-carrierprotein- → 3-oxohexadecanoyl-acp + CO2 + ACP  (cytosol)
   Genes: CDD55117.1

17. Octanoyl-[acyl-carrier protein]:malonyl-[acyl-carrier-protein] C-acyltransferase (decarboxylating), EC 2.3.1.179, 2.3.1.180, 2.3.1.41
   Octanoyl-ACP + Malonyl-acyl-carrierprotein- → 3-oxodecanoyl-acp + CO2 + ACP  (cytosol)
   Genes: CDD55117.1

Genes: CDD55116.1, CDD55117.1, CDD58991.1, CDD58998.1, CDD58994.1, CDD58690.1, CDD57659.1, CDD57726.1, CDD55114.1, CDD55115.1

Subsystem: Fatty acid biosynthesis